Homologous recombination - Arthrobacter sp. Hiyo4
KEGG pathway arty03440
Organism: Arthrobacter sp. Hiyo4 (Prokaryotes > Bacteria > Actinomycetota > Arthrobacter)
The steps and any description are KEGG's general ones. This genome's genes are matched to them by orthology.
Class: Genetic Information Processing > Replication and repair

Homologous recombination (HR) is essential for the accurate repair of DNA double-strand breaks (DSBs), potentially lethal lesions. HR takes place in the late S-G2 phase of the cell cycle and involves the generation of a single-stranded region of DNA, followed by strand invasion, formation of a Holliday junction, DNA synthesis using the intact strand as a template, branch migration and resolution. It is investigated that RecA/Rad51 family proteins play a central role. The breast cancer susceptibility protein Brca2 and the RecQ helicase BLM (Bloom syndrome mutated) are tumor suppressors that maintain genome integrity, at least in part, through HR.

Genes:
- AHiyo4_28490: single-stranded DNA-binding protein 2 [K03111]
- AHiyo4_51130: single-stranded DNA-binding protein [K03111]
- AHiyo4_24890: DNA repair protein RecO [K03584]
- AHiyo4_06160: recombination protein RecR [K06187]
- AHiyo4_17370: protein RecA [K03553]
- AHiyo4_26210: holliday junction ATP-dependent DNA helicase RuvA [K03550]
- AHiyo4_26200: holliday junction ATP-dependent DNA helicase RuvB [K03551; EC 5.6.2.4]
- AHiyo4_26220: crossover junction endodeoxyribonuclease RuvC [K01159; EC 3.1.21.10]
- AHiyo4_19200: DNA polymerase III subunit alpha [K02337; EC 2.7.7.7]
- AHiyo4_00450: DNA polymerase III subunit beta [K02338; EC 2.7.7.7]
- AHiyo4_25200: DNA polymerase III subunit delta [K02340; EC 2.7.7.7]
- AHiyo4_07940: DNA polymerase III subunit gamma/tau [K02341; EC 2.7.7.7]
- AHiyo4_30570: DNA polymerase III PolC-type [K02342; EC 2.7.7.7]
- AHiyo4_33350: DNA polymerase III PolC-type [K02342; EC 2.7.7.7]
- AHiyo4_25470: putative primosomal protein N' [K04066; EC 5.6.2.4]
